One subsystem of filtered-Reactions.tbl (DriesClose/Validation-PaRMMoSaHN), a genome-scale metabolic model of an organism or community that the file does not name: 5 reactions and 1 gene.

reaction | equation | compartment | EC | gene rule | PMID
acyl-CoA oxidase (octadecanoyl-CoA), peroxisomal | H+ + O2 + strcoa => H2O2 + (2E)-Octadecenoyl-CoA | cytosol | 1.3.3.6 | KMAKEL_15255 | -
acyl-CoA oxidase (hexadecanoyl-CoA), peroxisomal | O2 + Palmitoyl-CoA => H2O2 + (2E)-Hexadecenoyl-CoA | cytosol | 1.3.3.6 | KMAKEL_15255 | -
acyl-CoA oxidase | O2 + Myristoyl-CoA => H2O2 + (2E)-Tetradecenoyl-CoA | cytosol | 1.3.3.6 | KMAKEL_15255 | -
acyl-CoA oxidase (dodecanoyl-CoA), peroxisomal | O2 + Lauroyl-CoA => H2O2 + (2E)-Dodecenoyl-CoA | cytosol | 1.3.3.6 | KMAKEL_15255 | -
acyl-CoA oxidase (decanoyl-CoA), peroxisomal | O2 + Decanoyl-CoA => H2O2 + (2E)-Decenoyl-CoA | cytosol | 1.3.3.6 | KMAKEL_15255 | -

Subsystem: oleate beta-oxidation (isomerase-dependent, yeast)